AGORA 1.03 Mycobacterium fortuitum subsp. fortuitum DSM 46621: Glycine, serine, alanine, and threonine metabolism
Organism: Mycobacterium fortuitum subsp. fortuitum DSM 46621
22 reactions and 50 genes.

1. Aminoacetone:Oxygen Oxidoreductase (Deaminating) (Flavin-Containing), EC 1.4.3.21, 1.4.3.4, 1.4.3.6
   ammonioacetone + H2O + O2 => Hydrogen peroxide + methylglyoxal + Ammonium  (cytosol)
   Genes: g.25575.CDS.6062

2. aspartate kinase, irreversible
   L-aspartate(1-) + ATP => 4-Phospho-L-aspartate + ADP  (cytosol)
   Genes: 1214102.3.peg.2259

3. aspartate-semialdehyde dehydrogenase, EC 1.2.1.11
   L-Aspartate 4-semialdehyde + NADP+ + phosphate <=> 4-Phospho-L-aspartate + H+ + NADPH  (cytosol)
   Genes: 1214102.3.peg.2258

4. Choline sulfate sulfohydrolase, EC 3.1.6.6
   Choline sulfate + H2O => Choline + H+ + sulfate  (cytosol)
   Genes: g.25575.CDS.300

5. choline dehydrogenase, EC 1.1.1, 1.1.1.1
   Choline + NAD+ => betaine aldehyde + H+ + NADH  (cytosol)
   Genes: g.25575.CDS.3374 or (g.25575.CDS.280 or g.25575.CDS.327 or g.25575.CDS.508 or g.25575.CDS.3131 or g.25575.CDS.4726 or g.25575.CDS.938 or g.25575.CDS.74 or g.25575.CDS.5843 or g.25575.CDS.5985 or g.25575.CDS.5038 or g.25575.CDS.2424 or g.25575.CDS.2960 or g.25575.CDS.1302 or g.25575.CDS.1018 or g.25575.CDS.194 or g.25575.CDS.372 or g.25575.CDS.1100 or g.25575.CDS.5086)

6. betaine-aldehyde dehydrogenase, EC 1.2.1.8
   betaine aldehyde + H2O + NAD+ => glycine betaine + 2 H+ + NADH  (cytosol)
   Genes: g.25575.CDS.2921

7. betaine-aldehyde dehydrogenase, EC 1.2.1.8
   betaine aldehyde + H2O + NADP+ => glycine betaine + 2 H+ + NADPH  (cytosol)
   Genes: g.25575.CDS.2921

8. homoserine dehydrogenase (NADH)
   L-homoserine + NAD+ <=> L-Aspartate 4-semialdehyde + H+ + NADH  (cytosol)
   Genes: 1214102.3.peg.5011

9. homoserine dehydrogenase (NADPH), EC 1.1.1.3
   L-homoserine + NADP+ <=> L-Aspartate 4-semialdehyde + H+ + NADPH  (cytosol)
   Genes: 1214102.3.peg.5011

10. homoserine kinase, EC 2.7.1.39
   ATP + L-homoserine => ADP + H+ + O-phosphonato-L-homoserine(2-)  (cytosol)
   Genes: 1214102.3.peg.5009

11. Threonine Synthase, EC 4.2.3.1
   H2O + O-phosphonato-L-homoserine(2-) => phosphate + L-threonine  (cytosol)
   Genes: 1214102.3.peg.5010

12. Threonine Aldolase
   L-threonine <=> acetaldehyde + Glycine  (cytosol)
   Genes: 1214102.3.peg.28

13. glycine-cleavage complex, EC 1.4.4.2
   Glycine + H+ + Lipoylprotein => S-Aminomethyldihydrolipoylprotein + CO2  (cytosol)
   Genes: g.25575.CDS.2269

14. glycine cleavage complex, EC 2.1.2.10
   S-Aminomethyldihydrolipoylprotein + 5,6,7,8-Tetrahydrofolate => Dihydrolipolprotein + 5,10-Methylenetetrahydrofolate + Ammonium  (cytosol)
   Genes: (g.25575.CDS.5949 and g.25575.CDS.2593) or (g.25575.CDS.833 or g.25575.CDS.4411)

15. glycine-cleavage complex, EC 1.8.1.4
   Dihydrolipolprotein + NAD+ => H+ + Lipoylprotein + NADH  (cytosol)
   Genes: (g.25575.CDS.1936 or g.25575.CDS.4954) or (g.25575.CDS.2593 and g.25575.CDS.2269) or (g.25575.CDS.2593 and unknown genes

16. Glycine Hydroxymethyltransferase, Reversible, EC 2.1.2.1
   L-serine + 5,6,7,8-Tetrahydrofolate <=> Glycine + H2O + 5,10-Methylenetetrahydrofolate  (cytosol)
   Genes: 1214102.3.peg.3565

17. L-Threonine Deaminase, EC 4.3.1.19
   L-threonine => 2-Oxobutanoate + Ammonium  (cytosol)
   Genes: 1214102.3.peg.622 or 1214102.3.peg.860

18. 3-Phospho-D-glycerateNAD+ 2-oxidoreductase
   3-Phospho-D-glycerate + NAD+ <=> 3-phosphonatooxypyruvate(3-) + H+ + NADH  (cytosol)
   Genes: 1214102.3.peg.1693 or 1214102.3.peg.4711 or 1214102.3.peg.480 or 1214102.3.peg.4861

19. Phosphoserine Transaminase, EC 2.6.1.52
   3-phosphonatooxypyruvate(3-) + L-glutamate(1-) => 2-Oxoglutarate + O-Phospho-L-serine  (cytosol)
   Genes: 1214102.3.peg.2815

20. Phosphoserine Phosphatase (L-Serine), EC 3.1.3.3
   H2O + O-Phospho-L-serine => phosphate + L-serine  (cytosol)
   Genes: 1214102.3.peg.1387 or 1214102.3.peg.1757 or 1214102.3.peg.3510 or 1214102.3.peg.472 or 1214102.3.peg.670

21. L-Serine hydro-lyase (adding homocysteine)
   Hydrogen sulfide + L-serine => L-cysteine + H2O  (cytosol)
   Genes: g.25575.CDS.5640

22. sarcosine oxidase, EC 1.5.3.1
   H2O + O2 + Sarcosine => formaldehyde + Glycine + Hydrogen peroxide  (cytosol)
   Genes: unknown gene and g.25575.CDS.1862